Branched-Chain Amino Acid Biosynthesis in Escherichia coli K-12
Subsystem of Escherichia coli K12 SEED model (ModelSEED/ProjectNotebooks), a genome-scale metabolic model of Escherichia coli K-12. It holds 14 reactions and 15 genes.

- L-Threonine => NH3 + 2-Oxobutyrate in the cytosol. L-threonine ammonia-lyase (EC 4.3.1.19), encoded by (peg.3063) or (peg.3702).
- 2-Oxobutyrate + 2-Hydroxyethyl-ThPP <=> TPP + 2-Aceto-2-hydroxybutanoate in the cytosol. (S)-2-Aceto-2-hydroxybutanoate pyruvate-lyase (carboxylating) (EC 2.2.1.6), encoded by (peg.3607 and peg.3608) or (peg.3698 and peg.3699) or (peg.78 and peg.79).
- Pyruvate + TPP + H+ => CO2 + 2-Hydroxyethyl-ThPP in the cytosol. pyruvate:thiamin diphosphate acetaldehydetransferase (EC 1.2.4.1), encoded by (peg.114) or (peg.3607 and peg.3608) or (peg.3698 and peg.3699) or (peg.78 and peg.79).
- TPP + ALCTT <=> Pyruvate + 2-Hydroxyethyl-ThPP in the cytosol. 2-Acetolactate pyruvate-lyase (carboxylating) (EC 2.2.1.6), encoded by (peg.3607 and peg.3608) or (peg.3698 and peg.3699) or (peg.78 and peg.79).
- 2-Aceto-2-hydroxybutanoate <=> (R)-3-Hydroxy-3-methyl-2-oxopentanoate in the cytosol. (S)-2-Aceto-2-hydroxybutanoate:NADP+ oxidoreductase (isomerizing) (EC 1.1.1.86), encoded by peg.3704.
- NADP + 2,3-Dihydroxy-3-methylvalerate <=> NADPH + H+ + (R)-3-Hydroxy-3-methyl-2-oxopentanoate in the cytosol. (R)-2,3-Dihydroxy-3-methylpentanoate:NADP+ oxidoreductase (EC 1.1.1.86), encoded by peg.3704.
- NADP + 2,3-Dihydroxy-isovalerate <=> NADPH + H+ + 2-Oxo-3-hydroxyisovalerate in the cytosol. (R)-2,3-Dihydroxy-3-methylbutanoate:NADP+ oxidoreductase (EC 1.1.1.86), encoded by peg.3704.
- ALCTT <=> 2-Oxo-3-hydroxyisovalerate in the cytosol. 2-Acetolactate methylmutase (EC 5.4.99.3), encoded by peg.3704.
- 2,3-Dihydroxy-isovalerate => H2O + 3-Methyl-2-oxobutanoate in the cytosol. 2,3-Dihydroxy-3-methylbutanoate hydro-lyase (EC 4.2.1.9), encoded by peg.3701.
- H2O + Acetyl-CoA + 3-Methyl-2-oxobutanoate => CoA + H+ + 2-Isopropylmalate in the cytosol. 3-Carboxy-3-hydroxy-4-methylpentanoate 3-methyl-2-oxobutanoate-lyase (EC 2.3.3.13), encoded by peg.75.
- 2-Isopropylmalate <=> H2O + 2-Isopropylmaleate in the cytosol. 2-Isopropylmalate hydro-lyase (EC 4.2.1.33), encoded by peg.72 and peg.73.
- 3-Isopropylmalate <=> H2O + 2-Isopropylmaleate in the cytosol. 3-Isopropylmalate hydro-lyase (EC 4.2.1.33), encoded by peg.72 and peg.73.
- 2,3-Dihydroxy-3-methylvalerate => H2O + 3MOP in the cytosol. (R)-2,3-Dihydroxy-3-methylpentanoate hydro-lyase (EC 4.2.1.9), encoded by peg.3701.
- NAD + 3-Isopropylmalate <=> NADH + H+ + 2-isopropyl-3-oxosuccinate in the cytosol. 3-Isopropylmalate:NAD+ oxidoreductase (EC 1.1.1.85), encoded by peg.74.

Genes: peg.114, peg.3607, peg.3608, peg.3698, peg.3699, peg.78, peg.79, peg.72, peg.73, peg.75, peg.3704, peg.3063, peg.3702, peg.3701, peg.74